Drug metabolism in Homo sapiens (part 4 of 4)
Subsystem of blankName (QuantitativeBiology/ai-hackathon-humangem), a genome-scale metabolic model of Homo sapiens. It holds 572 reactions and 55 genes.

427. release of 3-hydroxy-lovastatin acid form into bile
   ATP [cytosol] + H2O [cytosol] + 3''-hydroxy-lovastatin acid form [cytosol] -> ADP [cytosol] + H+ [cytosol] + Pi [cytosol] + 3''-hydroxy-lovastatin acid form [extracellular]
   Evidence: PMID 1929403

428. oxidation of acetaminophen to 3-OH-acetaminophen in hepatocytes, EC 1.14.13.-
   H+ + NADPH + O2 + acetaminophen/paracetamol -> H2O + NADP+ + 3-hydroxy-acetaminophen  (endoplasmic reticulum)
   Genes: CYP2E1 or CYP2A6
   Evidence: PMID 27147854, 11095574

429. excretion of 4-beta-OH-gliclazide into bile
   ATP [cytosol] + H2O [cytosol] + 4-beta-OH-gliclazide [cytosol] -> ADP [cytosol] + H+ [cytosol] + Pi [cytosol] + 4-beta-OH-gliclazide [extracellular]
   Evidence: PMID 1794262

430. excretion of 4-beta-OH-gliclazide into hepatic vein
   4-beta-OH-gliclazide [cytosol] <-> 4-beta-OH-gliclazide [extracellular]
   Evidence: PMID 8825191

431. oxidation of gliclazide to 4-beta-OH-gliclazide in hepatocytes
   H+ + NADPH + O2 + Gliclazide -> H2O + NADP+ + 4-beta-OH-gliclazide  (endoplasmic reticulum)
   Evidence: PMID 18204476, 1794262, 17517049, 8825191, 3984386

432. 4BHGLZitr
   4-beta-OH-gliclazide [endoplasmic reticulum] <-> 4-beta-OH-gliclazide [cytosol]

433. efflux of 4-OH-midazolam-glucuronide into hepatic vein
   4-OH-midazolam-glucuronide [cytosol] <-> 4-OH-midazolam-glucuronide [extracellular]
   Evidence: PMID 18256203, 7199324

434. glucuronidation of 4-OH-midazolam in enterocytes
   UDP-glucuronate + 4-OH-midazolam -> H+ + UDP + 4-OH-midazolam-glucuronide  (endoplasmic reticulum)
   Genes: UGT2B4 or UGT2B7 or UGT1A4
   Evidence: PMID 8689807, 3196361, 8185679, 18256203, 17998299

435. 4HMDGLUCitr
   4-OH-midazolam-glucuronide [endoplasmic reticulum] <-> 4-OH-midazolam-glucuronide [cytosol]

436. oxidation of midazolam to 4-OH-midazolam in hepatocytes, EC 1.14.13.-, 1.14.14.1
   H+ + NADPH + O2 + Midazolam -> H2O + NADP+ + 4-OH-midazolam  (endoplasmic reticulum)
   Genes: CYP3A5 or CYP3A4
   Evidence: PMID 8689807, 3196361, 8185679, 18256203, 17635335

437. 4OHMDZitr
   4-OH-midazolam [endoplasmic reticulum] <-> 4-OH-midazolam [cytosol]

438. efflux of 4-OH-midazolam into hepatic vein
   4-OH-midazolam [cytosol] <-> 4-OH-midazolam [extracellular]
   Evidence: PMID 18256203, 7199324

439. excretion of 6-alpha-OH-gliclazide into bile
   ATP [cytosol] + H2O [cytosol] + 6-alpha-OH-gliclazide [cytosol] -> ADP [cytosol] + H+ [cytosol] + Pi [cytosol] + 6-alpha-OH-gliclazide [extracellular]
   Evidence: PMID 1794262

440. excretion of 6-alpha-OH-gliclazide into hepatic vein
   6-alpha-OH-gliclazide [cytosol] <-> 6-alpha-OH-gliclazide [extracellular]
   Evidence: PMID 8825191

441. oxidation of gliclazide to 6-alpha-OH-gliclazide in hepatocytes
   H+ + NADPH + O2 + Gliclazide -> H2O + NADP+ + 6-alpha-OH-gliclazide  (endoplasmic reticulum)
   Evidence: PMID 18204476, 1794262, 17517049, 8825191, 3984386

442. 6AHGLZitr
   6-alpha-OH-gliclazide [endoplasmic reticulum] <-> 6-alpha-OH-gliclazide [cytosol]

443. excretion of 6-beta-OH-gliclazide into bile
   ATP [cytosol] + H2O [cytosol] + 6-beta-OH-gliclazide [cytosol] -> ADP [cytosol] + H+ [cytosol] + Pi [cytosol] + 6-beta-OH-gliclazide [extracellular]
   Evidence: PMID 1794262

444. excretion of 6-beta-OH-gliclazide into hepatic vein
   6-beta-OH-gliclazide [cytosol] <-> 6-beta-OH-gliclazide [extracellular]
   Evidence: PMID 8825191

445. excretion of 6-beta-OH-gliclazide-glucuronide into bile
   ATP [cytosol] + H2O [cytosol] + 6-beta-OH-gliclazide-glucuronide [cytosol] -> ADP [cytosol] + H+ [cytosol] + Pi [cytosol] + 6-beta-OH-gliclazide-glucuronide [extracellular]
   Evidence: PMID 1794262

446. excretion of 6-beta-OH-gliclazide-glucuronide into hepatic vein
   6-beta-OH-gliclazide-glucuronide [cytosol] <-> 6-beta-OH-gliclazide-glucuronide [extracellular]
   Evidence: PMID 8825191

447. glucuronidation of 6-beta-OH-gliclazide-glucuronide in hepatocytes
   UDP-glucuronate + 6-beta-OH-gliclazide -> H+ + UDP + 6-beta-OH-gliclazide-glucuronide  (endoplasmic reticulum)
   Evidence: PMID 3984386

448. 6BHGLZGLCitr
   6-beta-OH-gliclazide-glucuronide [endoplasmic reticulum] <-> 6-beta-OH-gliclazide-glucuronide [cytosol]

449. oxidation of gliclazide to 6-beta-OH-gliclazide in hepatocytes, EC 1.14.13.-, 1.14.14.1
   H+ + NADPH + O2 + Gliclazide -> H2O + NADP+ + 6-beta-OH-gliclazide  (endoplasmic reticulum)
   Genes: CYP2D6 or CYP2C9 or CYP2C8 or CYP2C19
   Evidence: PMID 18204476, 1794262, 17517049, 8825191, 3984386

450. 6BHGLZitr
   6-beta-OH-gliclazide [endoplasmic reticulum] <-> 6-beta-OH-gliclazide [cytosol]

451. excretion of 7-alpha-OH-gliclazide into bile
   ATP [cytosol] + H2O [cytosol] + 7-alpha-OH-gliclazide [cytosol] -> ADP [cytosol] + H+ [cytosol] + Pi [cytosol] + 7-alpha-OH-gliclazide [extracellular]
   Evidence: PMID 1794262

452. excretion of 7-alpha-OH-gliclazide into hepatic vein
   7-alpha-OH-gliclazide [cytosol] <-> 7-alpha-OH-gliclazide [extracellular]
   Evidence: PMID 8825191

453. oxidation of gliclazide to 7-alpha-OH-gliclazide in hepatocytes
   H+ + NADPH + O2 + Gliclazide -> H2O + NADP+ + 7-alpha-OH-gliclazide  (endoplasmic reticulum)
   Evidence: PMID 18204476, 1794262, 17517049, 8825191, 3984386

454. 7AHGLZitr
   7-alpha-OH-gliclazide [endoplasmic reticulum] <-> 7-alpha-OH-gliclazide [cytosol]

455. excretion of 7-beta-OH-gliclazide into bile
   ATP [cytosol] + H2O [cytosol] + 7-beta-OH-gliclazide [cytosol] -> ADP [cytosol] + H+ [cytosol] + Pi [cytosol] + 7-beta-OH-gliclazide [extracellular]
   Evidence: PMID 1794262

456. excretion of 7-beta-OH-gliclazide into hepatic vein
   7-beta-OH-gliclazide [cytosol] <-> 7-beta-OH-gliclazide [extracellular]
   Evidence: PMID 8825191

457. excretion of 7-beta-OH-gliclazide-glucuronide into bile
   ATP [cytosol] + H2O [cytosol] + 7-beta-OH-gliclazide-glucuronide [cytosol] -> ADP [cytosol] + H+ [cytosol] + Pi [cytosol] + 7-beta-OH-gliclazide-glucuronide [extracellular]
   Evidence: PMID 1794262

458. excretion of 7-beta-OH-gliclazide-glucuronide into hepatic vein
   7-beta-OH-gliclazide-glucuronide [cytosol] <-> 7-beta-OH-gliclazide-glucuronide [extracellular]
   Evidence: PMID 8825191

459. glucuronidation of 7-beta-OH-gliclazide-glucuronide in hepatocytes
   UDP-glucuronate + 7-beta-OH-gliclazide -> H+ + UDP + 7-beta-OH-gliclazide-glucuronide  (endoplasmic reticulum)
   Evidence: PMID 3984386

460. 7BHGLZGLCitr
   7-beta-OH-gliclazide-glucuronide [endoplasmic reticulum] <-> 7-beta-OH-gliclazide-glucuronide [cytosol]

461. oxidation of gliclazide to 7-beta-OH-gliclazide in hepatocytes, EC 1.14.13.-, 1.14.14.1
   H+ + NADPH + O2 + Gliclazide -> H2O + NADP+ + 7-beta-OH-gliclazide  (endoplasmic reticulum)
   Genes: CYP2C9 or CYP2C8 or CYP2C19
   Evidence: PMID 18204476, 1794262, 17517049, 8825191, 3984386

462. 7BHGLZitr
   7-beta-OH-gliclazide [endoplasmic reticulum] <-> 7-beta-OH-gliclazide [cytosol]

463. efflux of acetaminophen by P-gp from the enterocytes into lumen, EC 3.6.3.44
   ATP [cytosol] + H2O [cytosol] + acetaminophen/paracetamol [cytosol] -> ADP [cytosol] + H+ [cytosol] + Pi [cytosol] + acetaminophen/paracetamol [extracellular]
   Genes: ABCB1
   Evidence: PMID 16930294, 20955690

464. uptake of acetaminophen by enterocytes
   acetaminophen/paracetamol [extracellular] <-> acetaminophen/paracetamol [cytosol]
   Evidence: PMID 8165189, 34689

465. ACMPitr
   acetaminophen/paracetamol [cytosol] <-> acetaminophen/paracetamol [endoplasmic reticulum]

466. glucuronidation of acetaminophen in hepatocytes, EC 2.4.1.17
   UDP-glucuronate + acetaminophen/paracetamol -> H+ + UDP + Acetaminophen glucuronide  (endoplasmic reticulum)
   Genes: UGT1A6 or UGT1A9 or UGT1A1
   Evidence: PMID 11714888, 11215692

467. ACMPGLUitr
   Acetaminophen glucuronide [endoplasmic reticulum] <-> Acetaminophen glucuronide [cytosol]

468. efflux of acetaminophen-glucuronide-conjugate from enterocytes into portal blood
   ATP [cytosol] + H2O [cytosol] + Acetaminophen glucuronide [cytosol] -> ADP [cytosol] + H+ [cytosol] + Pi [cytosol] + Acetaminophen glucuronide [extracellular]
   Genes: ABCC3
   Note: https://link.springer.com/chapter/10.1007/978-1-4419-0840-7_2

469. uptake of acetaminophen-glucuronide-conjugate by the hepatocytes
   ATP [cytosol] + H2O [cytosol] + Acetaminophen glucuronide [extracellular] -> ADP [cytosol] + H+ [cytosol] + Pi [cytosol] + Acetaminophen glucuronide [cytosol]
   Genes: ABCC3
   Note: https://link.springer.com/chapter/10.1007/978-1-4419-0840-7_2

470. NAPQIhr
   H+ + NADPH + O2 + acetaminophen/paracetamol -> 2 H2O + NADP+ + NAPQI  (endoplasmic reticulum)

471. TMACMPhr
   5 H+ + 6 NADPH + O2 + SAM + NAPQI + PAPS -> 5 H2O + 6 NADP+ + SAH + thiomethyl-conjugate-acetaminophen + PAP  (endoplasmic reticulum)

472. glucuronidation of thiomethyl-acetaminophen conjugate in hepatocytes
   UDP-glucuronate + thiomethyl-conjugate-acetaminophen -> H+ + UDP + glucuronide-thiomethyl-acetaminophen conjugate  (endoplasmic reticulum)
   Evidence: PMID 1026559

473. formation of thiomethyl-sulphoxide-conjugate of acetaminophen in hepatocytes
   H+ + NADPH + O2 + thiomethyl-conjugate-acetaminophen -> H2O + NADP+ + thiomethyl-sulphoxide-conjugate-acetaminophen  (endoplasmic reticulum)
   Evidence: PMID 11215692

474. glucuronidation of thiomethyl-sulphoxide-conjugate of acetaminophen in hepatocytes
   UDP-glucuronate + thiomethyl-sulphoxide-conjugate-acetaminophen -> H+ + UDP + thiomethyl-sulphoxide-acetaminophen-glucuronide  (endoplasmic reticulum)
   Evidence: PMID 1026559

475. THSACMPitr
   thiomethyl-sulphoxide-conjugate-acetaminophen [endoplasmic reticulum] <-> thiomethyl-sulphoxide-conjugate-acetaminophen [cytosol]

476. TMACMPitr
   thiomethyl-conjugate-acetaminophen [endoplasmic reticulum] <-> thiomethyl-conjugate-acetaminophen [cytosol]

477. uptake of acetaminophen by the hepatocytes
   ATP [cytosol] + H2O [cytosol] + acetaminophen/paracetamol [extracellular] -> ADP [cytosol] + H+ [cytosol] + Pi [cytosol] + acetaminophen/paracetamol [cytosol]
   Genes: ABCC3
   Note: https://link.springer.com/chapter/10.1007/978-1-4419-0840-7_2

478. uptake of acetaminophen-glutathione-conjugate into the enterocytes
   acetaminophen-glutathione-conjugate [extracellular] <-> acetaminophen-glutathione-conjugate [cytosol]
   Evidence: PMID 533560

479. efflux of acetaminophen-glutathione-conjugate from enterocytes into portal blood
   ATP [cytosol] + H2O [cytosol] + acetaminophen-glutathione-conjugate [cytosol] -> ADP [cytosol] + H+ [cytosol] + Pi [cytosol] + acetaminophen-glutathione-conjugate [extracellular]
   Genes: ABCC3
   Note: https://link.springer.com/chapter/10.1007/978-1-4419-0840-7_2

480. uptake of acetaminophen-glutathione-conjugate by the hepatocytes
   ATP [cytosol] + H2O [cytosol] + acetaminophen-glutathione-conjugate [extracellular] -> ADP [cytosol] + H+ [cytosol] + Pi [cytosol] + acetaminophen-glutathione-conjugate [cytosol]
   Genes: ABCC3
   Note: https://link.springer.com/chapter/10.1007/978-1-4419-0840-7_2

481. ACMPGLUTitr
   acetaminophen-glutathione-conjugate [cytosol] <-> acetaminophen-glutathione-conjugate [endoplasmic reticulum]

482. ACMPGLUTTRsc
   acetaminophen-glutathione-conjugate -> glutamate + cysteine-conjugate-acetaminophen + glycine  (endoplasmic reticulum)

483. GLYitr
   glycine [endoplasmic reticulum] <-> glycine [cytosol]

484. CYSACMPitr
   cysteine-conjugate-acetaminophen [endoplasmic reticulum] <-> cysteine-conjugate-acetaminophen [cytosol]

485. acetylation of cysteine-conjugate-acetaminophen in hepatocytes
   acetyl-CoA + cysteine-conjugate-acetaminophen -> CoA + H+ + acetaminophen-mercapturate-conjugate/N-acetyl-cysteine-acetaminophen  (cytosol)
   Evidence: PMID 11215692

486. efflux of acetaminophen-mercapturate-conjugate from enterocytes into portal blood
   ATP [cytosol] + H2O [cytosol] + acetaminophen-mercapturate-conjugate/N-acetyl-cysteine-acetaminophen [cytosol] -> ADP [cytosol] + H+ [cytosol] + Pi [cytosol] + acetaminophen-mercapturate-conjugate/N-acetyl-cysteine-acetaminophen [extracellular]
   Genes: ABCC3
   Note: https://link.springer.com/chapter/10.1007/978-1-4419-0840-7_2

487. uptake of acetaminophen-mercapturate-conjugate by the hepatocytes
   ATP [cytosol] + H2O [cytosol] + acetaminophen-mercapturate-conjugate/N-acetyl-cysteine-acetaminophen [extracellular] -> ADP [cytosol] + H+ [cytosol] + Pi [cytosol] + acetaminophen-mercapturate-conjugate/N-acetyl-cysteine-acetaminophen [cytosol]
   Genes: ABCC3
   Note: https://link.springer.com/chapter/10.1007/978-1-4419-0840-7_2

488. efflux of cysteine-conjugate-acetaminophen into hepatic vein
   ATP [cytosol] + H2O [cytosol] + cysteine-conjugate-acetaminophen [cytosol] -> ADP [cytosol] + H+ [cytosol] + Pi [cytosol] + cysteine-conjugate-acetaminophen [extracellular]
   Evidence: PMID 1026559, 11215692

489. alternative pathway for formation of AM19 from AM1 in hepatocytes, EC 1.14.13.-, 1.14.14.1
   H+ + NADPH + O2 + AM1 (cyclosporine) -> H2O + NADP+ + AM19 (cyclosporine)  (endoplasmic reticulum)
   Genes: CYP3A5 or CYP3A4
   Evidence: PMID 8595701

490. AM19CSitr
   AM19 (cyclosporine) [endoplasmic reticulum] <-> AM19 (cyclosporine) [cytosol]

491. efflux of AM19-cyclosporine into bile
   ATP [cytosol] + H2O [cytosol] + AM19 (cyclosporine) [cytosol] -> ADP [cytosol] + H+ [cytosol] + Pi [cytosol] + AM19 (cyclosporine) [extracellular]
   Evidence: PMID 8361996, 8595701, 3276417, 1788988
   Note: https://link.springer.com/chapter/10.1007/978-1-4419-0840-7_2

492. efflux of AM19-cyclosporine into hepatic vein
   AM19 (cyclosporine) [cytosol] <-> AM19 (cyclosporine) [extracellular]
   Evidence: PMID 8361996, 8595701, 3276417, 1788988
   Note: https://link.springer.com/chapter/10.1007/978-1-4419-0840-7_2

493. oxidation of AM9 to AM19 (cyclosporine) in hepatocytes
   H+ + NADPH + O2 + AM9 (cyclosporine) -> H2O + NADP+ + AM19 (cyclosporine)  (endoplasmic reticulum)
   Evidence: PMID 8361996, 2568911, 10503812

494. demethylation of AM1A to AM1A4N in hepatocytes
   H+ + SAH + AM1A (cyclosporine) -> SAM + AM1A4N (cyclosporine)  (cytosol)
   Evidence: PMID 8361996, 2568911, 10503812

495. efflux of AM1A4N-cyclosporine into bile
   ATP [cytosol] + H2O [cytosol] + AM1A4N (cyclosporine) [cytosol] -> ADP [cytosol] + H+ [cytosol] + Pi [cytosol] + AM1A4N (cyclosporine) [extracellular]
   Evidence: PMID 1788988, 8361996, 8595701, 3276417
   Note: https://link.springer.com/chapter/10.1007/978-1-4419-0840-7_2

496. oxidation of AM1c to AM1Ac in hepatocytes (alternative mechanism)
   O2 + AM1c (cyclosporine) -> H+ + H2O + AM1Ac (cyclosporine)  (endoplasmic reticulum)
   Evidence: PMID 8595701, 8361996

497. formation of AM1A-cyclosporine in hepatocytes
   NADPH + O2 + AM1AL (cyclosporine) -> H2O + NADP+ + AM1A (cyclosporine)  (endoplasmic reticulum)
   Evidence: PMID 8361996, 2568911, 10503812

498. AM1ACSitr
   AM1A (cyclosporine) [endoplasmic reticulum] <-> AM1A (cyclosporine) [cytosol]

499. efflux of AM1A-cyclosporine into bile
   ATP [cytosol] + H2O [cytosol] + AM1A (cyclosporine) [cytosol] -> ADP [cytosol] + H+ [cytosol] + Pi [cytosol] + AM1A (cyclosporine) [extracellular]
   Evidence: PMID 8361996, 8595701, 3276417, 1788988
   Note: https://link.springer.com/chapter/10.1007/978-1-4419-0840-7_2

500. efflux of AM1A (cyclosporine) into portal blood
   AM1A (cyclosporine) [cytosol] <-> AM1A (cyclosporine) [extracellular]
   Evidence: PMID 8849485, 1389941, 8361996, 8595701

501. formation of AM1AL-cyclosporine in hepatocytes
   NADP+ + AM1 (cyclosporine) -> H+ + NADPH + AM1AL (cyclosporine)  (cytosol)
   Evidence: PMID 8361996, 2568911, 10503812

502. efflux of AM1AL-cyclosporine into bile
   ATP [cytosol] + H2O [cytosol] + AM1AL (cyclosporine) [cytosol] -> ADP [cytosol] + H+ [cytosol] + Pi [cytosol] + AM1AL (cyclosporine) [extracellular]
   Evidence: PMID 1788988, 8361996, 8595701, 3276417
   Note: https://link.springer.com/chapter/10.1007/978-1-4419-0840-7_2

503. efflux of AM1AL (cyclosporine) into portal blood
   AM1AL (cyclosporine) [cytosol] <-> AM1AL (cyclosporine) [extracellular]
   Evidence: PMID 8849485, 1389941, 8361996, 8595701

504. AM1ALCSitr
   AM1AL (cyclosporine) [cytosol] <-> AM1AL (cyclosporine) [endoplasmic reticulum]

505. demethylation of AM1c9 to AM1c4N9 in hepatocytes (alternative mechanism)
   H+ + SAH + AM1c9 (cyclosporine) -> SAM + AM1c4N9 (cyclosporine)  (cytosol)
   Evidence: PMID 8595701, 8361996

506. efflux of AM1c4N9-cyclosporine into bile
   ATP [cytosol] + H2O [cytosol] + AM1c4N9 (cyclosporine) [cytosol] -> ADP [cytosol] + H+ [cytosol] + Pi [cytosol] + AM1c4N9 (cyclosporine) [extracellular]
   Evidence: PMID 1788988, 8361996, 8595701, 3276417
   Note: https://link.springer.com/chapter/10.1007/978-1-4419-0840-7_2

507. oxidation of AM1c to AM1c9 in hepatocytes (alternative mechanism)
   H+ + NADPH + O2 + AM1c (cyclosporine) -> H2O + NADP+ + AM1c9 (cyclosporine)  (endoplasmic reticulum)
   Evidence: PMID 8595701, 8361996

508. AM1C9CSitr
   AM1c9 (cyclosporine) [endoplasmic reticulum] <-> AM1c9 (cyclosporine) [cytosol]

509. efflux of AM1c9-cyclosporine into bile
   ATP [cytosol] + H2O [cytosol] + AM1c9 (cyclosporine) [cytosol] -> ADP [cytosol] + H+ [cytosol] + Pi [cytosol] + AM1c9 (cyclosporine) [extracellular]
   Evidence: PMID 8361996, 8595701, 3276417, 1788988
   Note: https://link.springer.com/chapter/10.1007/978-1-4419-0840-7_2

510. efflux of AM1c9-cyclosporine into hepatic vein
   AM1c9 (cyclosporine) [cytosol] <-> AM1c9 (cyclosporine) [extracellular]
   Evidence: PMID 8361996, 8595701, 3276417, 1788988
   Note: https://link.springer.com/chapter/10.1007/978-1-4419-0840-7_2

511. oxidation of cyclosporine to AM1c in hepatocytes
   H+ + NADPH + O2 + cyclosporine -> H2O + NADP+ + AM1c (cyclosporine)  (endoplasmic reticulum)
   Evidence: PMID 8361996, 2568911, 10503812

512. glucuronidation of AM1c in hepatocytes
   UDP-glucuronate + AM1c (cyclosporine) -> H+ + UDP + AM1c-glucuronide (cyclosporine)  (endoplasmic reticulum)
   Evidence: PMID 8361996

513. AM1CCSitr
   AM1c (cyclosporine) [endoplasmic reticulum] <-> AM1c (cyclosporine) [cytosol]

514. efflux of AM1c-cyclosporine into bile
   ATP [cytosol] + H2O [cytosol] + AM1c (cyclosporine) [cytosol] -> ADP [cytosol] + H+ [cytosol] + Pi [cytosol] + AM1c (cyclosporine) [extracellular]
   Evidence: PMID 8361996, 8595701, 3276417, 1788988
   Note: https://link.springer.com/chapter/10.1007/978-1-4419-0840-7_2

515. efflux of AM1c-cyclosporine into hepatic vein
   AM1c (cyclosporine) [cytosol] <-> AM1c (cyclosporine) [extracellular]
   Evidence: PMID 8361996, 8595701, 3276417, 1788988
   Note: https://link.springer.com/chapter/10.1007/978-1-4419-0840-7_2

516. oxidation of cyclosporine to AM1 in hepatocytes, EC 1.14.13.-, 1.14.14.1
   H+ + NADPH + O2 + cyclosporine -> H2O + NADP+ + AM1 (cyclosporine)  (endoplasmic reticulum)
   Genes: CYP3A5 or CYP3A4
   Evidence: PMID 8361996, 2568911, 10503812

517. AM1CSAitr
   AM1 (cyclosporine) [endoplasmic reticulum] <-> AM1 (cyclosporine) [cytosol]

518. efflux of AM1 (cyclosporine) into portal blood
   AM1 (cyclosporine) [cytosol] <-> AM1 (cyclosporine) [extracellular]
   Evidence: PMID 8849485, 1389941, 8361996, 8595701

519. efflux of AM1-cyclosporine into bile
   ATP [cytosol] + H2O [cytosol] + AM1 (cyclosporine) [cytosol] -> ADP [cytosol] + H+ [cytosol] + Pi [cytosol] + AM1 (cyclosporine) [extracellular]
   Evidence: PMID 8361996, 8595701, 3276417, 1788988
   Note: https://link.springer.com/chapter/10.1007/978-1-4419-0840-7_2

520. demethylation of AM9 to AM4N9 in hepatocytes
   H+ + SAH + AM9 (cyclosporine) -> SAM + AM4N9 (cyclosporine)  (cytosol)
   Evidence: PMID 8361996, 2568911, 10503812

521. efflux of AM4N9-cyclosporine into hepatic vein
   AM4N9 (cyclosporine) [cytosol] <-> AM4N9 (cyclosporine) [extracellular]
   Evidence: PMID 8361996, 8595701, 3276417, 1788988
   Note: https://link.springer.com/chapter/10.1007/978-1-4419-0840-7_2

522. efflux of AM4N9-cyclosporine into bile
   ATP [cytosol] + H2O [cytosol] + AM4N9 (cyclosporine) [cytosol] -> ADP [cytosol] + H+ [cytosol] + Pi [cytosol] + AM4N9 (cyclosporine) [extracellular]
   Evidence: PMID 8361996, 8595701, 3276417, 1788988
   Note: https://link.springer.com/chapter/10.1007/978-1-4419-0840-7_2

523. AM4N9CSitr
   AM4N9 (cyclosporine) [endoplasmic reticulum] <-> AM4N9 (cyclosporine) [cytosol]

524. oxidation of AM4N to AM4N9 in hepatocytes
   H+ + NADPH + O2 + AM4N (cyclosporine) -> H2O + NADP+ + AM4N9 (cyclosporine)  (endoplasmic reticulum)
   Evidence: PMID 8361996, 2568911, 10503812

525. demethylation of cyclosporine to AM4N in hepatocytes
   H+ + SAH + cyclosporine -> SAM + AM4N (cyclosporine)  (cytosol)
   Evidence: PMID 8361996, 2568911, 10503812

526. efflux of AM4N-cyclosporine into bile
   ATP [cytosol] + H2O [cytosol] + AM4N (cyclosporine) [cytosol] -> ADP [cytosol] + H+ [cytosol] + Pi [cytosol] + AM4N (cyclosporine) [extracellular]
   Evidence: PMID 8361996, 8595701, 3276417, 1788988
   Note: https://link.springer.com/chapter/10.1007/978-1-4419-0840-7_2

527. efflux of AM4N (cyclosporine) into portal blood
   AM4N (cyclosporine) [cytosol] <-> AM4N (cyclosporine) [extracellular]
   Evidence: PMID 8849485, 1389941, 8361996, 8595701

528. AM4NCSitr
   AM4N (cyclosporine) [cytosol] <-> AM4N (cyclosporine) [endoplasmic reticulum]

529. oxidation of cyclosporine to AM9 in hepatocytes, EC 1.14.13.-, 1.14.14.1
   H+ + NADPH + O2 + cyclosporine -> H2O + NADP+ + AM9 (cyclosporine)  (endoplasmic reticulum)
   Genes: CYP3A5 or CYP3A4
   Evidence: PMID 8361996, 2568911, 10503812

530. AM9CSAitr
   AM9 (cyclosporine) [endoplasmic reticulum] <-> AM9 (cyclosporine) [cytosol]

531. efflux of AM9-cyclosporine into bile
   ATP [cytosol] + H2O [cytosol] + AM9 (cyclosporine) [cytosol] -> ADP [cytosol] + H+ [cytosol] + Pi [cytosol] + AM9 (cyclosporine) [extracellular]
   Evidence: PMID 8361996, 8595701, 3276417, 1788988
   Note: https://link.springer.com/chapter/10.1007/978-1-4419-0840-7_2

532. efflux of AM9 (cyclosporine) into portal blood
   AM9 (cyclosporine) [cytosol] <-> AM9 (cyclosporine) [extracellular]
   Evidence: PMID 8849485, 1389941, 8361996, 8595701

533. excretion of carboxy-gliclazide into bile
   ATP [cytosol] + H2O [cytosol] + carboxy-gliclazide [cytosol] -> ADP [cytosol] + H+ [cytosol] + Pi [cytosol] + carboxy-gliclazide [extracellular]
   Evidence: PMID 1794262

534. excretion of carboxy-gliclazide into hepatic vein
   carboxy-gliclazide [cytosol] <-> carboxy-gliclazide [extracellular]
   Evidence: PMID 8825191

535. oxidation of methyl-hydroxy-gliclazide to carboxy-gliclazide in hepatocytes
   O2 + Methyl-hydroxy-gliclazide -> H+ + H2O + carboxy-gliclazide  (endoplasmic reticulum)
   Evidence: PMID 18204476, 1794262, 17517049, 8825191, 3984386

536. CRGLZitr
   carboxy-gliclazide [endoplasmic reticulum] <-> carboxy-gliclazide [cytosol]

537. uptake of cyclosporine by the enterocytes
   cyclosporine [extracellular] <-> cyclosporine [cytosol]
   Evidence: PMID 1540489

538. efflux of cyclosporine by P-gp from the enterocytes into lumen, EC 3.6.3.44
   ATP [cytosol] + H2O [cytosol] + cyclosporine [cytosol] -> ADP [cytosol] + H+ [cytosol] + Pi [cytosol] + cyclosporine [extracellular]
   Genes: ABCB1
   Evidence: PMID 20103563

539. CSAitr
   cyclosporine [cytosol] <-> cyclosporine [endoplasmic reticulum]

540. excretion of dehydro-gliclazide into bile
   ATP [cytosol] + H2O [cytosol] + dehydro-gliclazide [cytosol] -> ADP [cytosol] + H+ [cytosol] + Pi [cytosol] + dehydro-gliclazide [extracellular]
   Evidence: PMID 1794262

541. excretion of dehydro-gliclazide into hepatic vein
   dehydro-gliclazide [cytosol] <-> dehydro-gliclazide [extracellular]
   Evidence: PMID 8825191

542. dehydrogenation of gliclazide to dehydro-gliclazide in hepatocytes
   NADP+ + Gliclazide -> H+ + NADPH + dehydro-gliclazide  (cytosol)
   Evidence: PMID 8825191

543. formation of epoxy derivative of tacrolimus in hepatocytes
   3 H+ + O2 + 3 SAH + Tacrolimus -> 3 SAM + 31-O-Desmethyl,19-Hydroxy,37, 39-Epoxy-tacrolimus  (endoplasmic reticulum)
   Evidence: PMID 12190331, 7536652, 17965516, 16501005

544. excretion of gliclazide into bile
   ATP [cytosol] + H2O [cytosol] + Gliclazide [cytosol] -> ADP [cytosol] + H+ [cytosol] + Pi [cytosol] + Gliclazide [extracellular]
   Evidence: PMID 1794262

545. uptake of gliclazide into enterocytes
   Gliclazide [extracellular] <-> Gliclazide [cytosol]
   Evidence: PMID 18844675, 1794262

546. GLZitr
   Gliclazide [cytosol] <-> Gliclazide [endoplasmic reticulum]

547. oxidation of gliclazide to methyl-hydroxy-gliclazide in hepatocytes, EC 1.14.13.-, 1.14.14.1
   H+ + NADPH + O2 + Gliclazide -> H2O + NADP+ + Methyl-hydroxy-gliclazide  (endoplasmic reticulum)
   Genes: CYP2C18 or CYP2C9 or CYP2C19
   Evidence: PMID 18204476, 1794262, 17517049, 8825191, 3984386

548. MHGLZitr
   Methyl-hydroxy-gliclazide [endoplasmic reticulum] <-> Methyl-hydroxy-gliclazide [cytosol]

549. excretion of Methyl-hydroxy-gliclazide into bile
   ATP [cytosol] + H2O [cytosol] + Methyl-hydroxy-gliclazide [cytosol] -> ADP [cytosol] + H+ [cytosol] + Pi [cytosol] + Methyl-hydroxy-gliclazide [extracellular]
   Evidence: PMID 1794262

550. excretion of Methyl-hydroxy-gliclazide into hepatic vein
   Methyl-hydroxy-gliclazide [cytosol] <-> Methyl-hydroxy-gliclazide [extracellular]
   Evidence: PMID 8825191

551. reconversion of open acid form to lactone form of lovastatin
   ATP + lovastatin-hydroxyacid form -> AMP + PPi + lovastatin lactone form  (cytosol)
   Evidence: PMID 11560866, 7905377, 11950779

552. conversion of pro-durg lovastatin to active hydroxyacid form in hepatocytes, EC 3.1.1.2
   H2O + lovastatin lactone form -> H+ + lovastatin-hydroxyacid form  (cytosol)
   Genes: PON3
   Evidence: PMID 9929499, 15772423, 1929403

553. efflux of lovastatin acid by P-gp from the enterocytes into lumen, EC 3.6.3.44
   ATP [cytosol] + H2O [cytosol] + lovastatin-hydroxyacid form [cytosol] -> ADP [cytosol] + H+ [cytosol] + Pi [cytosol] + lovastatin-hydroxyacid form [extracellular]
   Genes: ABCB1
   Evidence: PMID 20103563

554. LVSTACIDitr
   lovastatin-hydroxyacid form [cytosol] <-> lovastatin-hydroxyacid form [endoplasmic reticulum]

555. hydroxylation of lovastatin-hydroxyacid form to 6-beta-hydroxy-lovastatin-acid form, EC 1.14.13.-, 1.14.14.1
   H+ + NADPH + O2 + lovastatin-hydroxyacid form -> H2O + NADP+ + 6'-beta-hydroxy-lovastatin-acid form  (endoplasmic reticulum)
   Genes: CYP3A5 or CYP2C8 or CYP3A4
   Evidence: PMID 15998357

556. hydroxylation of lovastatin-hydroxyacid form to 6-beta-hydroxy-lovastatin-acid form, EC 1.14.13.-, 1.14.14.1
   H+ + NADPH + O2 + lovastatin-hydroxyacid form -> 2 H2O + NADP+ + 6'-exomethylene-lovastatin-acid form  (endoplasmic reticulum)
   Genes: CYP3A5 or CYP2C8 or CYP3A4
   Evidence: PMID 15998357

557. efflux of lovastatin lactone by P-gp from the enterocytes into lumen, EC 3.6.3.44
   ATP [cytosol] + H2O [cytosol] + lovastatin lactone form [cytosol] -> ADP [cytosol] + H+ [cytosol] + Pi [cytosol] + lovastatin lactone form [extracellular]
   Genes: ABCB1
   Evidence: PMID 20103563

558. uptake of lovastatin by enterocytes
   lovastatin lactone form [extracellular] <-> lovastatin lactone form [cytosol]
   Evidence: PMID 16714062

559. LVSTitr
   lovastatin lactone form [cytosol] <-> lovastatin lactone form [endoplasmic reticulum]

560. oxidation of lovastatin to 3-hydroxy-lovastatin in hepatocytes, EC 1.14.13.-, 1.14.14.1
   H+ + NADPH + O2 + lovastatin lactone form -> H2O + NADP+ + 3''-hydroxy-lovastatin lactone form  (endoplasmic reticulum)
   Genes: CYP3A5 or CYP2C8 or CYP3A4
   Evidence: PMID 1929403, 15998357, 11029845

561. 3HLVSTitr
   3''-hydroxy-lovastatin lactone form [endoplasmic reticulum] <-> 3''-hydroxy-lovastatin lactone form [cytosol]

562. oxidation of lovastatin to 6-beta-hydroxy-lovastatin in hepatocytes, EC 1.14.13.-, 1.14.14.1
   H+ + NADPH + O2 + lovastatin lactone form -> H2O + NADP+ + 6'-beta-hydroxy-lovastatin lactone form  (endoplasmic reticulum)
   Genes: CYP3A5 or CYP2C8 or CYP3A4
   Evidence: PMID 1929403, 15998357, 11029845

563. oxidation of lovastatin to 6-exomethylene-lovastatin in hepatocytes, EC 1.14.13.-, 1.14.14.1
   H+ + NADPH + O2 + lovastatin lactone form -> 2 H2O + NADP+ + 6'-exomethylene-lovastatin lactone form  (endoplasmic reticulum)
   Genes: CYP3A5 or CYP2C8 or CYP3A4
   Evidence: PMID 1929403, 15998357, 11029845

564. efflux of midazolam-glucuronide into hepatic vein
   Midazolam-glucuronide [cytosol] <-> Midazolam-glucuronide [extracellular]
   Evidence: PMID 18256203, 7199324

565. uptake of midazolam by enterocytes
   Midazolam [extracellular] <-> Midazolam [cytosol]
   Evidence: PMID 17498391

566. efflux of midazolam by P-gp from the enterocytes into lumen, EC 3.6.3.44
   ATP [cytosol] + H2O [cytosol] + Midazolam [cytosol] -> ADP [cytosol] + H+ [cytosol] + Pi [cytosol] + Midazolam [extracellular]
   Genes: ABCB1
   Evidence: PMID 12751631

567. MDZitr
   Midazolam [cytosol] <-> Midazolam [endoplasmic reticulum]

568. MDZGLChr
   UDP-glucuronate + Midazolam -> UDP + Midazolam-glucuronide  (endoplasmic reticulum)

569. MDZGLCitr
   Midazolam-glucuronide [endoplasmic reticulum] <-> Midazolam-glucuronide [cytosol]

570. uptake of tacrolimus by enterocytes
   Tacrolimus [extracellular] <-> Tacrolimus [cytosol]
   Evidence: PMID 12676880

571. efflux of tacrolimus into intestinal lumen by P-gp
   ATP [cytosol] + H2O [cytosol] + Tacrolimus [cytosol] -> ADP [cytosol] + H+ [cytosol] + Pi [cytosol] + Tacrolimus [extracellular]
   Genes: ABCB1
   Note: https://link.springer.com/chapter/10.1007/978-1-4419-0840-7_2

572. TACRitr
   Tacrolimus [cytosol] <-> Tacrolimus [endoplasmic reticulum]